irreversible_cochliobolus_maize_leaf_community (niazchebuet/mazie_CH): Reactions with no subsystem (part 98 of 174)
Organism: an organism or community that the file does not name
3767 reactions and 3447 genes.

2372. Ubiquitin protein-lysine N -ligase (AMP-forming) (R03876[r])
   Protein Lysine + Ubiquitin + ATP -> Protein N-Ubiquityllysine + AMP + Diphosphate  (endoplasmic reticulum)
   Genes: GRMZM2G164358 or GRMZM2G121303 or GRMZM2G164358 or GRMZM2G005365 or GRMZM2G164358 or GRMZM2G461586 or GRMZM2G164358 or GRMZM2G312110 or GRMZM2G164358 or GRMZM2G101852 or GRMZM2G164358 or GRMZM2G124915 or GRMZM2G164358 or GRMZM2G051101 or GRMZM2G164358 or GRMZM2G309063 or GRMZM2G164358 or GRMZM2G146354 or GRMZM2G164358 or GRMZM2G324540 or GRMZM2G164358 or GRMZM2G037698 or GRMZM2G164358 or GRMZM2G149108 or GRMZM2G164358 or GRMZM2G126795 or GRMZM2G164358 or GRMZM2G061624 or GRMZM2G164358 or GRMZM2G135337 or GRMZM2G164358 or GRMZM2G163398 or GRMZM2G164358 or GRMZM2G063931 or GRMZM2G164358 or GRMZM2G070047 or GRMZM2G164358 or GRMZM2G312693 or GRMZM2G164358 or GRMZM2G153924 or GRMZM2G164358 or GRMZM2G103216 or GRMZM2G164358 or GRMZM2G177276 or GRMZM2G164358 or GRMZM2G116919 or GRMZM2G164358 or GRMZM2G453855 or GRMZM2G164358 or GRMZM2G134176 or GRMZM2G164358 or GRMZM2G115828 or GRMZM2G164358 or GRMZM2G015287 or GRMZM2G164358 or GRMZM2G007122 or GRMZM2G164358 or GRMZM2G086088 or GRMZM2G164358 or AC209755.3_FG003 or GRMZM2G164358 or GRMZM2G074479 or GRMZM2G164358 or GRMZM2G007260 or GRMZM2G164358 or GRMZM2G022206 or GRMZM2G164358 or GRMZM2G024910 or GRMZM2G164358 or GRMZM2G161545 or GRMZM2G164358 or GRMZM2G019971 or GRMZM2G164358 or GRMZM2G143210 or GRMZM2G164358 or GRMZM2G468717 or GRMZM2G164358 or GRMZM2G041561 or GRMZM2G164358 or GRMZM2G111818 or GRMZM2G164358 or GRMZM2G057441 or GRMZM2G164358 or GRMZM2G055643 or GRMZM2G164358 or GRMZM2G028183 or GRMZM2G164358 or GRMZM2G341271 or GRMZM2G164358 or GRMZM2G053764 or GRMZM2G164358 or GRMZM2G034622 or GRMZM2G164358 or GRMZM2G075104 or GRMZM2G164358 or GRMZM2G030805 or GRMZM2G121303 or GRMZM2G005365 or GRMZM2G121303 or GRMZM2G461586 or GRMZM2G121303 or GRMZM2G312110 or GRMZM2G121303 or GRMZM2G101852 or GRMZM2G121303 or GRMZM2G124915 or GRMZM2G121303 or GRMZM2G051101 or GRMZM2G121303 or GRMZM2G309063 or GRMZM2G121303 or GRMZM2G146354 or GRMZM2G121303 or GRMZM2G324540 or GRMZM2G121303 or GRMZM2G037698 or GRMZM2G121303 or GRMZM2G149108 or GRMZM2G121303 or GRMZM2G126795 or GRMZM2G121303 or GRMZM2G061624 or GRMZM2G121303 or GRMZM2G135337 or GRMZM2G121303 or GRMZM2G163398 or GRMZM2G121303 or GRMZM2G063931 or GRMZM2G121303 or GRMZM2G070047 or GRMZM2G121303 or GRMZM2G312693 or GRMZM2G121303 or GRMZM2G153924 or GRMZM2G121303 or GRMZM2G103216 or GRMZM2G121303 or GRMZM2G177276 or GRMZM2G121303 or GRMZM2G116919 or GRMZM2G121303 or GRMZM2G453855 or GRMZM2G121303 or GRMZM2G134176 or GRMZM2G121303 or GRMZM2G115828 or GRMZM2G121303 or GRMZM2G015287 or GRMZM2G121303 or GRMZM2G007122 or GRMZM2G121303 or GRMZM2G086088 or GRMZM2G121303 or AC209755.3_FG003 or GRMZM2G121303 or GRMZM2G074479 or GRMZM2G121303 or GRMZM2G007260 or GRMZM2G121303 or GRMZM2G022206 or GRMZM2G121303 or GRMZM2G024910 or GRMZM2G121303 or GRMZM2G161545 or GRMZM2G121303 or GRMZM2G019971 or GRMZM2G121303 or GRMZM2G143210 or GRMZM2G121303 or GRMZM2G468717 or GRMZM2G121303 or GRMZM2G041561 or GRMZM2G121303 or GRMZM2G111818 or GRMZM2G121303 or GRMZM2G057441 or GRMZM2G121303 or GRMZM2G055643 or GRMZM2G121303 or GRMZM2G028183 or GRMZM2G121303 or GRMZM2G341271 or GRMZM2G121303 or GRMZM2G053764 or GRMZM2G121303 or GRMZM2G034622 or GRMZM2G121303 or GRMZM2G075104 or GRMZM2G121303 or GRMZM2G030805 or GRMZM2G005365 or GRMZM2G461586 or GRMZM2G005365 or GRMZM2G312110 or GRMZM2G005365 or GRMZM2G101852 or GRMZM2G005365 or GRMZM2G124915 or GRMZM2G005365 or GRMZM2G051101 or GRMZM2G005365 or GRMZM2G309063 or GRMZM2G005365 or GRMZM2G146354 or GRMZM2G005365 or GRMZM2G324540 or GRMZM2G005365 or GRMZM2G037698 or GRMZM2G005365 or GRMZM2G149108 or GRMZM2G005365 or GRMZM2G126795 or GRMZM2G005365 or GRMZM2G061624 or GRMZM2G005365 or GRMZM2G135337 or GRMZM2G005365 or GRMZM2G163398 or GRMZM2G005365 or GRMZM2G063931 or GRMZM2G005365 or GRMZM2G070047 or GRMZM2G005365 or GRMZM2G312693 or GRMZM2G005365 or GRMZM2G153924 or GRMZM2G005365 or GRMZM2G103216 or GRMZM2G005365 or GRMZM2G177276 or GRMZM2G005365 or GRMZM2G116919 or GRMZM2G005365 or GRMZM2G453855 or GRMZM2G005365 or GRMZM2G134176 or GRMZM2G005365 or GRMZM2G115828 or GRMZM2G005365 or GRMZM2G015287 or GRMZM2G005365 or GRMZM2G007122 or GRMZM2G005365 or GRMZM2G086088 or GRMZM2G005365 or AC209755.3_FG003 or GRMZM2G005365 or GRMZM2G074479 or GRMZM2G005365 or GRMZM2G007260 or GRMZM2G005365 or GRMZM2G022206 or GRMZM2G005365 or GRMZM2G024910 or GRMZM2G005365 or GRMZM2G161545 or GRMZM2G005365 or GRMZM2G019971 or GRMZM2G005365 or GRMZM2G143210 or GRMZM2G005365 or GRMZM2G468717 or GRMZM2G005365 or GRMZM2G041561 or GRMZM2G005365 or GRMZM2G111818 or GRMZM2G005365 or GRMZM2G057441 or GRMZM2G005365 or GRMZM2G055643 or GRMZM2G005365 or GRMZM2G028183 or GRMZM2G005365 or GRMZM2G341271 or GRMZM2G005365 or GRMZM2G053764 or GRMZM2G005365 or GRMZM2G034622 or GRMZM2G005365 or GRMZM2G075104 or GRMZM2G005365 or GRMZM2G030805 or GRMZM2G461586 or GRMZM2G312110 or GRMZM2G461586 or GRMZM2G101852 or GRMZM2G461586 or GRMZM2G124915 or GRMZM2G461586 or GRMZM2G051101 or GRMZM2G461586 or GRMZM2G309063 or GRMZM2G461586 or GRMZM2G146354 or GRMZM2G461586 or GRMZM2G324540 or GRMZM2G461586 or GRMZM2G037698 or GRMZM2G461586 or GRMZM2G149108 or GRMZM2G461586 or GRMZM2G126795 or GRMZM2G461586 or GRMZM2G061624 or GRMZM2G461586 or GRMZM2G135337 or GRMZM2G461586 or GRMZM2G163398 or GRMZM2G461586 or GRMZM2G063931 or GRMZM2G461586 or GRMZM2G070047 or GRMZM2G461586 or GRMZM2G312693 or GRMZM2G461586 or GRMZM2G153924 or GRMZM2G461586 or GRMZM2G103216 or GRMZM2G461586 or GRMZM2G177276 or GRMZM2G461586 or GRMZM2G116919 or GRMZM2G461586 or GRMZM2G453855 or GRMZM2G461586 or GRMZM2G134176 or GRMZM2G461586 or GRMZM2G115828 or GRMZM2G461586 or GRMZM2G015287 or GRMZM2G461586 or GRMZM2G007122 or GRMZM2G461586 or GRMZM2G086088 or GRMZM2G461586 or AC209755.3_FG003 or GRMZM2G461586 or GRMZM2G074479 or GRMZM2G461586 or GRMZM2G007260 or GRMZM2G461586 or GRMZM2G022206 or GRMZM2G461586 or GRMZM2G024910 or GRMZM2G461586 or GRMZM2G161545 or GRMZM2G461586 or GRMZM2G019971 or GRMZM2G461586 or GRMZM2G143210 or GRMZM2G461586 or GRMZM2G468717 or GRMZM2G461586 or GRMZM2G041561 or GRMZM2G461586 or GRMZM2G111818 or GRMZM2G461586 or GRMZM2G057441 or GRMZM2G461586 or GRMZM2G055643 or GRMZM2G461586 or GRMZM2G028183 or GRMZM2G461586 or GRMZM2G341271 or GRMZM2G461586 or GRMZM2G053764 or GRMZM2G461586 or GRMZM2G034622 or GRMZM2G461586 or GRMZM2G075104 or GRMZM2G461586 or GRMZM2G030805 or GRMZM2G312110 or GRMZM2G101852 or GRMZM2G312110 or GRMZM2G124915 or GRMZM2G312110 or GRMZM2G051101 or GRMZM2G312110 or GRMZM2G309063 or GRMZM2G312110 or GRMZM2G146354 or GRMZM2G312110 or GRMZM2G324540 or GRMZM2G312110 or GRMZM2G037698 or GRMZM2G312110 or GRMZM2G149108 or GRMZM2G312110 or GRMZM2G126795 or GRMZM2G312110 or GRMZM2G061624 or GRMZM2G312110 or GRMZM2G135337 or GRMZM2G312110 or GRMZM2G163398 or GRMZM2G312110 or GRMZM2G063931 or GRMZM2G312110 or GRMZM2G070047 or GRMZM2G312110 or GRMZM2G312693 or GRMZM2G312110 or GRMZM2G153924 or GRMZM2G312110 or GRMZM2G103216 or GRMZM2G312110 or GRMZM2G177276 or GRMZM2G312110 or GRMZM2G116919 or GRMZM2G312110 or GRMZM2G453855 or GRMZM2G312110 or GRMZM2G134176 or GRMZM2G312110 or GRMZM2G115828 or GRMZM2G312110 or GRMZM2G015287 or GRMZM2G312110 or GRMZM2G007122 or GRMZM2G312110 or GRMZM2G086088 or GRMZM2G312110 or AC209755.3_FG003 or GRMZM2G312110 or GRMZM2G074479 or GRMZM2G312110 or GRMZM2G007260 or GRMZM2G312110 or GRMZM2G022206 or GRMZM2G312110 or GRMZM2G024910 or GRMZM2G312110 or GRMZM2G161545 or GRMZM2G312110 or GRMZM2G019971 or GRMZM2G312110 or GRMZM2G143210 or GRMZM2G312110 or GRMZM2G468717 or GRMZM2G312110 or GRMZM2G041561 or GRMZM2G312110 or GRMZM2G111818 or GRMZM2G312110 or GRMZM2G057441 or GRMZM2G312110 or GRMZM2G055643 or GRMZM2G312110 or GRMZM2G028183 or GRMZM2G312110 or GRMZM2G341271 or GRMZM2G312110 or GRMZM2G053764 or GRMZM2G312110 or GRMZM2G034622 or GRMZM2G312110 or GRMZM2G075104 or GRMZM2G312110 or GRMZM2G030805 or GRMZM2G101852 or GRMZM2G124915 or GRMZM2G101852 or GRMZM2G051101 or GRMZM2G101852 or GRMZM2G309063 or GRMZM2G101852 or GRMZM2G146354 or GRMZM2G101852 or GRMZM2G324540 or GRMZM2G101852 or GRMZM2G037698 or GRMZM2G101852 or GRMZM2G149108 or GRMZM2G101852 or GRMZM2G126795 or GRMZM2G101852 or GRMZM2G061624 or GRMZM2G101852 or GRMZM2G135337 or GRMZM2G101852 or GRMZM2G163398 or GRMZM2G101852 or GRMZM2G063931 or GRMZM2G101852 or GRMZM2G070047 or GRMZM2G101852 or GRMZM2G312693 or GRMZM2G101852 or GRMZM2G153924 or GRMZM2G101852 or GRMZM2G103216 or GRMZM2G101852 or GRMZM2G177276 or GRMZM2G101852 or GRMZM2G116919 or GRMZM2G101852 or GRMZM2G453855 or GRMZM2G101852 or GRMZM2G134176 or GRMZM2G101852 or GRMZM2G115828 or GRMZM2G101852 or GRMZM2G015287 or GRMZM2G101852 or GRMZM2G007122 or GRMZM2G101852 or GRMZM2G086088 or GRMZM2G101852 or AC209755.3_FG003 or GRMZM2G101852 or GRMZM2G074479 or GRMZM2G101852 or GRMZM2G007260 or GRMZM2G101852 or GRMZM2G022206 or GRMZM2G101852 or GRMZM2G024910 or GRMZM2G101852 or GRMZM2G161545 or GRMZM2G101852 or GRMZM2G019971 or GRMZM2G101852 or GRMZM2G143210 or GRMZM2G101852 or GRMZM2G468717 or GRMZM2G101852 or GRMZM2G041561 or GRMZM2G101852 or GRMZM2G111818 or GRMZM2G101852 or GRMZM2G057441 or GRMZM2G101852 or GRMZM2G055643 or GRMZM2G101852 or GRMZM2G028183 or GRMZM2G101852 or GRMZM2G341271 or GRMZM2G101852 or GRMZM2G053764 or GRMZM2G101852 or GRMZM2G034622 or GRMZM2G101852 or GRMZM2G075104 or GRMZM2G101852 or GRMZM2G030805 or GRMZM2G124915 or GRMZM2G051101 or GRMZM2G124915 or GRMZM2G309063 or GRMZM2G124915 or GRMZM2G146354 or GRMZM2G124915 or GRMZM2G324540 or GRMZM2G124915 or GRMZM2G037698 or GRMZM2G124915 or GRMZM2G149108 or GRMZM2G124915 or GRMZM2G126795 or GRMZM2G124915 or GRMZM2G061624 or GRMZM2G124915 or GRMZM2G135337 or GRMZM2G124915 or GRMZM2G163398 or GRMZM2G124915 or GRMZM2G063931 or GRMZM2G124915 or GRMZM2G070047 or GRMZM2G124915 or GRMZM2G312693 or GRMZM2G124915 or GRMZM2G153924 or GRMZM2G124915 or GRMZM2G103216 or GRMZM2G124915 or GRMZM2G177276 or GRMZM2G124915 or GRMZM2G116919 or GRMZM2G124915 or GRMZM2G453855 or GRMZM2G124915 or GRMZM2G134176 or GRMZM2G124915 or GRMZM2G115828 or GRMZM2G124915 or GRMZM2G015287 or GRMZM2G124915 or GRMZM2G007122 or GRMZM2G124915 or GRMZM2G086088 or GRMZM2G124915 or AC209755.3_FG003 or GRMZM2G124915 or GRMZM2G074479 or GRMZM2G124915 or GRMZM2G007260 or GRMZM2G124915 or GRMZM2G022206 or GRMZM2G124915 or GRMZM2G024910 or GRMZM2G124915 or GRMZM2G161545 or GRMZM2G124915 or GRMZM2G019971 or GRMZM2G124915 or GRMZM2G143210 or GRMZM2G124915 or GRMZM2G468717 or GRMZM2G124915 or GRMZM2G041561 or GRMZM2G124915 or GRMZM2G111818 or GRMZM2G124915 or GRMZM2G057441 or GRMZM2G124915 or GRMZM2G055643 or GRMZM2G124915 or GRMZM2G028183 or GRMZM2G124915 or GRMZM2G341271 or GRMZM2G124915 or GRMZM2G053764 or GRMZM2G124915 or GRMZM2G034622 or GRMZM2G124915 or GRMZM2G075104 or GRMZM2G124915 or GRMZM2G030805 or GRMZM2G051101 or GRMZM2G309063 or GRMZM2G051101 or GRMZM2G146354 or GRMZM2G051101 or GRMZM2G324540 or GRMZM2G051101 or GRMZM2G037698 or GRMZM2G051101 or GRMZM2G149108 or GRMZM2G051101 or GRMZM2G126795 or GRMZM2G051101 or GRMZM2G061624 or GRMZM2G051101 or GRMZM2G135337 or GRMZM2G051101 or GRMZM2G163398 or GRMZM2G051101 or GRMZM2G063931 or GRMZM2G051101 or GRMZM2G070047 or GRMZM2G051101 or GRMZM2G312693 or GRMZM2G051101 or GRMZM2G153924 or GRMZM2G051101 or GRMZM2G103216 or GRMZM2G051101 or GRMZM2G177276 or GRMZM2G051101 or GRMZM2G116919 or GRMZM2G051101 or GRMZM2G453855 or GRMZM2G051101 or GRMZM2G134176 or GRMZM2G051101 or GRMZM2G115828 or GRMZM2G051101 or GRMZM2G015287 or GRMZM2G051101 or GRMZM2G007122 or GRMZM2G051101 or GRMZM2G086088 or GRMZM2G051101 or AC209755.3_FG003 or GRMZM2G051101 or GRMZM2G074479 or GRMZM2G051101 or GRMZM2G007260 or GRMZM2G051101 or GRMZM2G022206 or GRMZM2G051101 or GRMZM2G024910 or GRMZM2G051101 or GRMZM2G161545 or GRMZM2G051101 or GRMZM2G019971 or GRMZM2G051101 or GRMZM2G143210 or GRMZM2G051101 or GRMZM2G468717 or GRMZM2G051101 or GRMZM2G041561 or GRMZM2G051101 or GRMZM2G111818 or GRMZM2G051101 or GRMZM2G057441 or GRMZM2G051101 or GRMZM2G055643 or GRMZM2G051101 or GRMZM2G028183 or GRMZM2G051101 or GRMZM2G341271 or GRMZM2G051101 or GRMZM2G053764 or GRMZM2G051101 or GRMZM2G034622 or GRMZM2G051101 or GRMZM2G075104 or GRMZM2G051101 or GRMZM2G030805 or GRMZM2G309063 or GRMZM2G146354 or GRMZM2G309063 or GRMZM2G324540 or GRMZM2G309063 or GRMZM2G037698 or GRMZM2G309063 or GRMZM2G149108 or GRMZM2G309063 or GRMZM2G126795 or GRMZM2G309063 or GRMZM2G061624 or GRMZM2G309063 or GRMZM2G135337 or GRMZM2G309063 or GRMZM2G163398 or GRMZM2G309063 or GRMZM2G063931 or GRMZM2G309063 or GRMZM2G070047 or GRMZM2G309063 or GRMZM2G312693 or GRMZM2G309063 or GRMZM2G153924 or GRMZM2G309063 or GRMZM2G103216 or GRMZM2G309063 or GRMZM2G177276 or GRMZM2G309063 or GRMZM2G116919 or GRMZM2G309063 or GRMZM2G453855 or GRMZM2G309063 or GRMZM2G134176 or GRMZM2G309063 or GRMZM2G115828 or GRMZM2G309063 or GRMZM2G015287 or GRMZM2G309063 or GRMZM2G007122 or GRMZM2G309063 or GRMZM2G086088 or GRMZM2G309063 or AC209755.3_FG003 or GRMZM2G309063 or GRMZM2G074479 or GRMZM2G309063 or GRMZM2G007260 or GRMZM2G309063 or GRMZM2G022206 or GRMZM2G309063 or GRMZM2G024910 or GRMZM2G309063 or GRMZM2G161545 or GRMZM2G309063 or GRMZM2G019971 or GRMZM2G309063 or GRMZM2G143210 or GRMZM2G309063 or GRMZM2G468717 or GRMZM2G309063 or GRMZM2G041561 or GRMZM2G309063 or GRMZM2G111818 or GRMZM2G309063 or GRMZM2G057441 or GRMZM2G309063 or GRMZM2G055643 or GRMZM2G309063 or GRMZM2G028183 or GRMZM2G309063 or GRMZM2G341271 or GRMZM2G309063 or GRMZM2G053764 or GRMZM2G309063 or GRMZM2G034622 or GRMZM2G309063 or GRMZM2G075104 or GRMZM2G309063 or GRMZM2G030805 or GRMZM2G146354 or GRMZM2G324540 or GRMZM2G146354 or GRMZM2G037698 or GRMZM2G146354 or GRMZM2G149108 or GRMZM2G146354 or GRMZM2G126795 or GRMZM2G146354 or GRMZM2G061624 or GRMZM2G146354 or GRMZM2G135337 or GRMZM2G146354 or GRMZM2G163398 or GRMZM2G146354 or GRMZM2G063931 or GRMZM2G146354 or GRMZM2G070047 or GRMZM2G146354 or GRMZM2G312693 or GRMZM2G146354 or GRMZM2G153924 or GRMZM2G146354 or GRMZM2G103216 or GRMZM2G146354 or GRMZM2G177276 or GRMZM2G146354 or GRMZM2G116919 or GRMZM2G146354 or GRMZM2G453855 or GRMZM2G146354 or GRMZM2G134176 or GRMZM2G146354 or GRMZM2G115828 or GRMZM2G146354 or GRMZM2G015287 or GRMZM2G146354 or GRMZM2G007122 or GRMZM2G146354 or GRMZM2G086088 or GRMZM2G146354 or AC209755.3_FG003 or GRMZM2G146354 or GRMZM2G074479 or GRMZM2G146354 or GRMZM2G007260 or GRMZM2G146354 or GRMZM2G022206 or GRMZM2G146354 or GRMZM2G024910 or GRMZM2G146354 or GRMZM2G161545 or GRMZM2G146354 or GRMZM2G019971 or GRMZM2G146354 or GRMZM2G143210 or GRMZM2G146354 or GRMZM2G468717 or GRMZM2G146354 or GRMZM2G041561 or GRMZM2G146354 or GRMZM2G111818 or GRMZM2G146354 or GRMZM2G057441 or GRMZM2G146354 or GRMZM2G055643 or GRMZM2G146354 or GRMZM2G028183 or GRMZM2G146354 or GRMZM2G341271 or GRMZM2G146354 or GRMZM2G053764 or GRMZM2G146354 or GRMZM2G034622 or GRMZM2G146354 or GRMZM2G075104 or GRMZM2G146354 or GRMZM2G030805 or GRMZM2G324540 or GRMZM2G037698 or GRMZM2G324540 or GRMZM2G149108 or GRMZM2G324540 or GRMZM2G126795 or GRMZM2G324540 or GRMZM2G061624 or GRMZM2G324540 or GRMZM2G135337 or GRMZM2G324540 or GRMZM2G163398 or GRMZM2G324540 or GRMZM2G063931 or GRMZM2G324540 or GRMZM2G070047 or GRMZM2G324540 or GRMZM2G312693 or GRMZM2G324540 or GRMZM2G153924 or GRMZM2G324540 or GRMZM2G103216 or GRMZM2G324540 or GRMZM2G177276 or GRMZM2G324540 or GRMZM2G116919 or GRMZM2G324540 or GRMZM2G453855 or GRMZM2G324540 or GRMZM2G134176 or GRMZM2G324540 or GRMZM2G115828 or GRMZM2G324540 or GRMZM2G015287 or GRMZM2G324540 or GRMZM2G007122 or GRMZM2G324540 or GRMZM2G086088 or GRMZM2G324540 or AC209755.3_FG003 or GRMZM2G324540 or GRMZM2G074479 or GRMZM2G324540 or GRMZM2G007260 or GRMZM2G324540 or GRMZM2G022206 or GRMZM2G324540 or GRMZM2G024910 or GRMZM2G324540 or GRMZM2G161545 or GRMZM2G324540 or GRMZM2G019971 or GRMZM2G324540 or GRMZM2G143210 or GRMZM2G324540 or GRMZM2G468717 or GRMZM2G324540 or GRMZM2G041561 or GRMZM2G324540 or GRMZM2G111818 or GRMZM2G324540 or GRMZM2G057441 or GRMZM2G324540 or GRMZM2G055643 or GRMZM2G324540 or GRMZM2G028183 or GRMZM2G324540 or GRMZM2G341271 or GRMZM2G324540 or GRMZM2G053764 or GRMZM2G324540 or GRMZM2G034622 or GRMZM2G324540 or GRMZM2G075104 or GRMZM2G324540 or GRMZM2G030805 or GRMZM2G037698 or GRMZM2G149108 or GRMZM2G037698 or GRMZM2G126795 or GRMZM2G037698 or GRMZM2G061624 or GRMZM2G037698 or GRMZM2G135337 or GRMZM2G037698 or GRMZM2G163398 or GRMZM2G037698 or GRMZM2G063931 or GRMZM2G037698 or GRMZM2G070047 or GRMZM2G037698 or GRMZM2G312693 or GRMZM2G037698 or GRMZM2G153924 or GRMZM2G037698 or GRMZM2G103216 or GRMZM2G037698 or GRMZM2G177276 or GRMZM2G037698 or GRMZM2G116919 or GRMZM2G037698 or GRMZM2G453855 or GRMZM2G037698 or GRMZM2G134176 or GRMZM2G037698 or GRMZM2G115828 or GRMZM2G037698 or GRMZM2G015287 or GRMZM2G037698 or GRMZM2G007122 or GRMZM2G037698 or GRMZM2G086088 or GRMZM2G037698 or AC209755.3_FG003 or GRMZM2G037698 or GRMZM2G074479 or GRMZM2G037698 or GRMZM2G007260 or GRMZM2G037698 or GRMZM2G022206 or GRMZM2G037698 or GRMZM2G024910 or GRMZM2G037698 or GRMZM2G161545 or GRMZM2G037698 or GRMZM2G019971 or GRMZM2G037698 or GRMZM2G143210 or GRMZM2G037698 or GRMZM2G468717 or GRMZM2G037698 or GRMZM2G041561 or GRMZM2G037698 or GRMZM2G111818 or GRMZM2G037698 or GRMZM2G057441 or GRMZM2G037698 or GRMZM2G055643 or GRMZM2G037698 or GRMZM2G028183 or GRMZM2G037698 or GRMZM2G341271 or GRMZM2G037698 or GRMZM2G053764 or GRMZM2G037698 or GRMZM2G034622 or GRMZM2G037698 or GRMZM2G075104 or GRMZM2G037698 or GRMZM2G030805 or GRMZM2G149108 or GRMZM2G126795 or GRMZM2G149108 or GRMZM2G061624 or GRMZM2G149108 or GRMZM2G135337 or GRMZM2G149108 or GRMZM2G163398 or GRMZM2G149108 or GRMZM2G063931 or GRMZM2G149108 or GRMZM2G070047 or GRMZM2G149108 or GRMZM2G312693 or GRMZM2G149108 or GRMZM2G153924 or GRMZM2G149108 or GRMZM2G103216 or GRMZM2G149108 or GRMZM2G177276 or GRMZM2G149108 or GRMZM2G116919 or GRMZM2G149108 or GRMZM2G453855 or GRMZM2G149108 or GRMZM2G134176 or GRMZM2G149108 or GRMZM2G115828 or GRMZM2G149108 or GRMZM2G015287 or GRMZM2G149108 or GRMZM2G007122 or GRMZM2G149108 or GRMZM2G086088 or GRMZM2G149108 or AC209755.3_FG003 or GRMZM2G149108 or GRMZM2G074479 or GRMZM2G149108 or GRMZM2G007260 or GRMZM2G149108 or GRMZM2G022206 or GRMZM2G149108 or GRMZM2G024910 or GRMZM2G149108 or GRMZM2G161545 or GRMZM2G149108 or GRMZM2G019971 or GRMZM2G149108 or GRMZM2G143210 or GRMZM2G149108 or GRMZM2G468717 or GRMZM2G149108 or GRMZM2G041561 or GRMZM2G149108 or GRMZM2G111818 or GRMZM2G149108 or GRMZM2G057441 or GRMZM2G149108 or GRMZM2G055643 or GRMZM2G149108 or GRMZM2G028183 or GRMZM2G149108 or GRMZM2G341271 or GRMZM2G149108 or GRMZM2G053764 or GRMZM2G149108 or GRMZM2G034622 or GRMZM2G149108 or GRMZM2G075104 or GRMZM2G149108 or GRMZM2G030805 or GRMZM2G126795 or GRMZM2G061624 or GRMZM2G126795 or GRMZM2G135337 or GRMZM2G126795 or GRMZM2G163398 or GRMZM2G126795 or GRMZM2G063931 or GRMZM2G126795 or GRMZM2G070047 or GRMZM2G126795 or GRMZM2G312693 or GRMZM2G126795 or GRMZM2G153924 or GRMZM2G126795 or GRMZM2G103216 or GRMZM2G126795 or GRMZM2G177276 or GRMZM2G126795 or GRMZM2G116919 or GRMZM2G126795 or GRMZM2G453855 or GRMZM2G126795 or GRMZM2G134176 or GRMZM2G126795 or GRMZM2G115828 or GRMZM2G126795 or GRMZM2G015287 or GRMZM2G126795 or GRMZM2G007122 or GRMZM2G126795 or GRMZM2G086088 or GRMZM2G126795 or AC209755.3_FG003 or GRMZM2G126795 or GRMZM2G074479 or GRMZM2G126795 or GRMZM2G007260 or GRMZM2G126795 or GRMZM2G022206 or GRMZM2G126795 or GRMZM2G024910 or GRMZM2G126795 or GRMZM2G161545 or GRMZM2G126795 or GRMZM2G019971 or GRMZM2G126795 or GRMZM2G143210 or GRMZM2G126795 or GRMZM2G468717 or GRMZM2G126795 or GRMZM2G041561 or GRMZM2G126795 or GRMZM2G111818 or GRMZM2G126795 or GRMZM2G057441 or GRMZM2G126795 or GRMZM2G055643 or GRMZM2G126795 or GRMZM2G028183 or GRMZM2G126795 or GRMZM2G341271 or GRMZM2G126795 or GRMZM2G053764 or GRMZM2G126795 or GRMZM2G034622 or GRMZM2G126795 or GRMZM2G075104 or GRMZM2G126795 or GRMZM2G030805 or GRMZM2G061624 or GRMZM2G135337 or GRMZM2G061624 or GRMZM2G163398 or GRMZM2G061624 or GRMZM2G063931 or GRMZM2G061624 or GRMZM2G070047 or GRMZM2G061624 or GRMZM2G312693 or GRMZM2G061624 or GRMZM2G153924 or GRMZM2G061624 or GRMZM2G103216 or GRMZM2G061624 or GRMZM2G177276 or GRMZM2G061624 or GRMZM2G116919 or GRMZM2G061624 or GRMZM2G453855 or GRMZM2G061624 or GRMZM2G134176 or GRMZM2G061624 or GRMZM2G115828 or GRMZM2G061624 or GRMZM2G015287 or GRMZM2G061624 or GRMZM2G007122 or GRMZM2G061624 or GRMZM2G086088 or GRMZM2G061624 or AC209755.3_FG003 or GRMZM2G061624 or GRMZM2G074479 or GRMZM2G061624 or GRMZM2G007260 or GRMZM2G061624 or GRMZM2G022206 or GRMZM2G061624 or GRMZM2G024910 or GRMZM2G061624 or GRMZM2G161545 or GRMZM2G061624 or GRMZM2G019971 or GRMZM2G061624 or GRMZM2G143210 or GRMZM2G061624 or GRMZM2G468717 or GRMZM2G061624 or GRMZM2G041561 or GRMZM2G061624 or GRMZM2G111818 or GRMZM2G061624 or GRMZM2G057441 or GRMZM2G061624 or GRMZM2G055643 or GRMZM2G061624 or GRMZM2G028183 or GRMZM2G061624 or GRMZM2G341271 or GRMZM2G061624 or GRMZM2G053764 or GRMZM2G061624 or GRMZM2G034622 or GRMZM2G061624 or GRMZM2G075104 or GRMZM2G061624 or GRMZM2G030805 or GRMZM2G135337 or GRMZM2G163398 or GRMZM2G135337 or GRMZM2G063931 or GRMZM2G135337 or GRMZM2G070047 or GRMZM2G135337 or GRMZM2G312693 or GRMZM2G135337 or GRMZM2G153924 or GRMZM2G135337 or GRMZM2G103216 or GRMZM2G135337 or GRMZM2G177276 or GRMZM2G135337 or GRMZM2G116919 or GRMZM2G135337 or GRMZM2G453855 or GRMZM2G135337 or GRMZM2G134176 or GRMZM2G135337 or GRMZM2G115828 or GRMZM2G135337 or GRMZM2G015287 or GRMZM2G135337 or GRMZM2G007122 or GRMZM2G135337 or GRMZM2G086088 or GRMZM2G135337 or AC209755.3_FG003 or GRMZM2G135337 or GRMZM2G074479 or GRMZM2G135337 or GRMZM2G007260 or GRMZM2G135337 or GRMZM2G022206 or GRMZM2G135337 or GRMZM2G024910 or GRMZM2G135337 or GRMZM2G161545 or GRMZM2G135337 or GRMZM2G019971 or GRMZM2G135337 or GRMZM2G143210 or GRMZM2G135337 or GRMZM2G468717 or GRMZM2G135337 or GRMZM2G041561 or GRMZM2G135337 or GRMZM2G111818 or GRMZM2G135337 or GRMZM2G057441 or GRMZM2G135337 or GRMZM2G055643 or GRMZM2G135337 or GRMZM2G028183 or GRMZM2G135337 or GRMZM2G341271 or GRMZM2G135337 or GRMZM2G053764 or GRMZM2G135337 or GRMZM2G034622 or GRMZM2G135337 or GRMZM2G075104 or GRMZM2G135337 or GRMZM2G030805 or GRMZM2G163398 or GRMZM2G063931 or GRMZM2G163398 or GRMZM2G070047 or GRMZM2G163398 or GRMZM2G312693 or GRMZM2G163398 or GRMZM2G153924 or GRMZM2G163398 or GRMZM2G103216 or GRMZM2G163398 or GRMZM2G177276 or GRMZM2G163398 or GRMZM2G116919 or GRMZM2G163398 or GRMZM2G453855 or GRMZM2G163398 or GRMZM2G134176 or GRMZM2G163398 or GRMZM2G115828 or GRMZM2G163398 or GRMZM2G015287 or GRMZM2G163398 or GRMZM2G007122 or GRMZM2G163398 or GRMZM2G086088 or GRMZM2G163398 or AC209755.3_FG003 or GRMZM2G163398 or GRMZM2G074479 or GRMZM2G163398 or GRMZM2G007260 or GRMZM2G163398 or GRMZM2G022206 or GRMZM2G163398 or GRMZM2G024910 or GRMZM2G163398 or GRMZM2G161545 or GRMZM2G163398 or GRMZM2G019971 or GRMZM2G163398 or GRMZM2G143210 or GRMZM2G163398 or GRMZM2G468717 or GRMZM2G163398 or GRMZM2G041561 or GRMZM2G163398 or GRMZM2G111818 or GRMZM2G163398 or GRMZM2G057441 or GRMZM2G163398 or GRMZM2G055643 or GRMZM2G163398 or GRMZM2G028183 or GRMZM2G163398 or GRMZM2G341271 or GRMZM2G163398 or GRMZM2G053764 or GRMZM2G163398 or GRMZM2G034622 or GRMZM2G163398 or GRMZM2G075104 or GRMZM2G163398 or GRMZM2G030805 or GRMZM2G063931 or GRMZM2G070047 or GRMZM2G063931 or GRMZM2G312693 or GRMZM2G063931 or GRMZM2G153924 or GRMZM2G063931 or GRMZM2G103216 or GRMZM2G063931 or GRMZM2G177276 or GRMZM2G063931 or GRMZM2G116919 or GRMZM2G063931 or GRMZM2G453855 or GRMZM2G063931 or GRMZM2G134176 or GRMZM2G063931 or GRMZM2G115828 or GRMZM2G063931 or GRMZM2G015287 or GRMZM2G063931 or GRMZM2G007122 or GRMZM2G063931 or GRMZM2G086088 or GRMZM2G063931 or AC209755.3_FG003 or GRMZM2G063931 or GRMZM2G074479 or GRMZM2G063931 or GRMZM2G007260 or GRMZM2G063931 or GRMZM2G022206 or GRMZM2G063931 or GRMZM2G024910 or GRMZM2G063931 or GRMZM2G161545 or GRMZM2G063931 or GRMZM2G019971 or GRMZM2G063931 or GRMZM2G143210 or GRMZM2G063931 or GRMZM2G468717 or GRMZM2G063931 or GRMZM2G041561 or GRMZM2G063931 or GRMZM2G111818 or GRMZM2G063931 or GRMZM2G057441 or GRMZM2G063931 or GRMZM2G055643 or GRMZM2G063931 or GRMZM2G028183 or GRMZM2G063931 or GRMZM2G341271 or GRMZM2G063931 or GRMZM2G053764 or GRMZM2G063931 or GRMZM2G034622 or GRMZM2G063931 or GRMZM2G075104 or GRMZM2G063931 or GRMZM2G030805 or GRMZM2G070047 or GRMZM2G312693 or GRMZM2G070047 or GRMZM2G153924 or GRMZM2G070047 or GRMZM2G103216 or GRMZM2G070047 or GRMZM2G177276 or GRMZM2G070047 or GRMZM2G116919 or GRMZM2G070047 or GRMZM2G453855 or GRMZM2G070047 or GRMZM2G134176 or GRMZM2G070047 or GRMZM2G115828 or GRMZM2G070047 or GRMZM2G015287 or GRMZM2G070047 or GRMZM2G007122 or GRMZM2G070047 or GRMZM2G086088 or GRMZM2G070047 or AC209755.3_FG003 or GRMZM2G070047 or GRMZM2G074479 or GRMZM2G070047 or GRMZM2G007260 or GRMZM2G070047 or GRMZM2G022206 or GRMZM2G070047 or GRMZM2G024910 or GRMZM2G070047 or GRMZM2G161545 or GRMZM2G070047 or GRMZM2G019971 or GRMZM2G070047 or GRMZM2G143210 or GRMZM2G070047 or GRMZM2G468717 or GRMZM2G070047 or GRMZM2G041561 or GRMZM2G070047 or GRMZM2G111818 or GRMZM2G070047 or GRMZM2G057441 or GRMZM2G070047 or GRMZM2G055643 or GRMZM2G070047 or GRMZM2G028183 or GRMZM2G070047 or GRMZM2G341271 or GRMZM2G070047 or GRMZM2G053764 or GRMZM2G070047 or GRMZM2G034622 or GRMZM2G070047 or GRMZM2G075104 or GRMZM2G070047 or GRMZM2G030805 or GRMZM2G312693 or GRMZM2G153924 or GRMZM2G312693 or GRMZM2G103216 or GRMZM2G312693 or GRMZM2G177276 or GRMZM2G312693 or GRMZM2G116919 or GRMZM2G312693 or GRMZM2G453855 or GRMZM2G312693 or GRMZM2G134176 or GRMZM2G312693 or GRMZM2G115828 or GRMZM2G312693 or GRMZM2G015287 or GRMZM2G312693 or GRMZM2G007122 or GRMZM2G312693 or GRMZM2G086088 or GRMZM2G312693 or AC209755.3_FG003 or GRMZM2G312693 or GRMZM2G074479 or GRMZM2G312693 or GRMZM2G007260 or GRMZM2G312693 or GRMZM2G022206 or GRMZM2G312693 or GRMZM2G024910 or GRMZM2G312693 or GRMZM2G161545 or GRMZM2G312693 or GRMZM2G019971 or GRMZM2G312693 or GRMZM2G143210 or GRMZM2G312693 or GRMZM2G468717 or GRMZM2G312693 or GRMZM2G041561 or GRMZM2G312693 or GRMZM2G111818 or GRMZM2G312693 or GRMZM2G057441 or GRMZM2G312693 or GRMZM2G055643 or GRMZM2G312693 or GRMZM2G028183 or GRMZM2G312693 or GRMZM2G341271 or GRMZM2G312693 or GRMZM2G053764 or GRMZM2G312693 or GRMZM2G034622 or GRMZM2G312693 or GRMZM2G075104 or GRMZM2G312693 or GRMZM2G030805 or GRMZM2G153924 or GRMZM2G103216 or GRMZM2G153924 or GRMZM2G177276 or GRMZM2G153924 or GRMZM2G116919 or GRMZM2G153924 or GRMZM2G453855 or GRMZM2G153924 or GRMZM2G134176 or GRMZM2G153924 or GRMZM2G115828 or GRMZM2G153924 or GRMZM2G015287 or GRMZM2G153924 or GRMZM2G007122 or GRMZM2G153924 or GRMZM2G086088 or GRMZM2G153924 or AC209755.3_FG003 or GRMZM2G153924 or GRMZM2G074479 or GRMZM2G153924 or GRMZM2G007260 or GRMZM2G153924 or GRMZM2G022206 or GRMZM2G153924 or GRMZM2G024910 or GRMZM2G153924 or GRMZM2G161545 or GRMZM2G153924 or GRMZM2G019971 or GRMZM2G153924 or GRMZM2G143210 or GRMZM2G153924 or GRMZM2G468717 or GRMZM2G153924 or GRMZM2G041561 or GRMZM2G153924 or GRMZM2G111818 or GRMZM2G153924 or GRMZM2G057441 or GRMZM2G153924 or GRMZM2G055643 or GRMZM2G153924 or GRMZM2G028183 or GRMZM2G153924 or GRMZM2G341271 or GRMZM2G153924 or GRMZM2G053764 or GRMZM2G153924 or GRMZM2G034622 or GRMZM2G153924 or GRMZM2G075104 or GRMZM2G153924 or GRMZM2G030805 or GRMZM2G103216 or GRMZM2G177276 or GRMZM2G103216 or GRMZM2G116919 or GRMZM2G103216 or GRMZM2G453855 or GRMZM2G103216 or GRMZM2G134176 or GRMZM2G103216 or GRMZM2G115828 or GRMZM2G103216 or GRMZM2G015287 or GRMZM2G103216 or GRMZM2G007122 or GRMZM2G103216 or GRMZM2G086088 or GRMZM2G103216 or AC209755.3_FG003 or GRMZM2G103216 or GRMZM2G074479 or GRMZM2G103216 or GRMZM2G007260 or GRMZM2G103216 or GRMZM2G022206 or GRMZM2G103216 or GRMZM2G024910 or GRMZM2G103216 or GRMZM2G161545 or GRMZM2G103216 or GRMZM2G019971 or GRMZM2G103216 or GRMZM2G143210 or GRMZM2G103216 or GRMZM2G468717 or GRMZM2G103216 or GRMZM2G041561 or GRMZM2G103216 or GRMZM2G111818 or GRMZM2G103216 or GRMZM2G057441 or GRMZM2G103216 or GRMZM2G055643 or GRMZM2G103216 or GRMZM2G028183 or GRMZM2G103216 or GRMZM2G341271 or GRMZM2G103216 or GRMZM2G053764 or GRMZM2G103216 or GRMZM2G034622 or GRMZM2G103216 or GRMZM2G075104 or GRMZM2G103216 or GRMZM2G030805 or GRMZM2G177276 or GRMZM2G116919 or GRMZM2G177276 or GRMZM2G453855 or GRMZM2G177276 or GRMZM2G134176 or GRMZM2G177276 or GRMZM2G115828 or GRMZM2G177276 or GRMZM2G015287 or GRMZM2G177276 or GRMZM2G007122 or GRMZM2G177276 or GRMZM2G086088 or GRMZM2G177276 or AC209755.3_FG003 or GRMZM2G177276 or GRMZM2G074479 or GRMZM2G177276 or GRMZM2G007260 or GRMZM2G177276 or GRMZM2G022206 or GRMZM2G177276 or GRMZM2G024910 or GRMZM2G177276 or GRMZM2G161545 or GRMZM2G177276 or GRMZM2G019971 or GRMZM2G177276 or GRMZM2G143210 or GRMZM2G177276 or GRMZM2G468717 or GRMZM2G177276 or GRMZM2G041561 or GRMZM2G177276 or GRMZM2G111818 or GRMZM2G177276 or GRMZM2G057441 or GRMZM2G177276 or GRMZM2G055643 or GRMZM2G177276 or GRMZM2G028183 or GRMZM2G177276 or GRMZM2G341271 or GRMZM2G177276 or GRMZM2G053764 or GRMZM2G177276 or GRMZM2G034622 or GRMZM2G177276 or GRMZM2G075104 or GRMZM2G177276 or GRMZM2G030805 or GRMZM2G116919 or GRMZM2G453855 or GRMZM2G116919 or GRMZM2G134176 or GRMZM2G116919 or GRMZM2G115828 or GRMZM2G116919 or GRMZM2G015287 or GRMZM2G116919 or GRMZM2G007122 or GRMZM2G116919 or GRMZM2G086088 or GRMZM2G116919 or AC209755.3_FG003 or GRMZM2G116919 or GRMZM2G074479 or GRMZM2G116919 or GRMZM2G007260 or GRMZM2G116919 or GRMZM2G022206 or GRMZM2G116919 or GRMZM2G024910 or GRMZM2G116919 or GRMZM2G161545 or GRMZM2G116919 or GRMZM2G019971 or GRMZM2G116919 or GRMZM2G143210 or GRMZM2G116919 or GRMZM2G468717 or GRMZM2G116919 or GRMZM2G041561 or GRMZM2G116919 or GRMZM2G111818 or GRMZM2G116919 or GRMZM2G057441 or GRMZM2G116919 or GRMZM2G055643 or GRMZM2G116919 or GRMZM2G028183 or GRMZM2G116919 or GRMZM2G341271 or GRMZM2G116919 or GRMZM2G053764 or GRMZM2G116919 or GRMZM2G034622 or GRMZM2G116919 or

(continued) GRMZM2G075104 or GRMZM2G116919 or GRMZM2G030805 or GRMZM2G453855 or GRMZM2G134176 or GRMZM2G453855 or GRMZM2G115828 or GRMZM2G453855 or GRMZM2G015287 or GRMZM2G453855 or GRMZM2G007122 or GRMZM2G453855 or GRMZM2G086088 or GRMZM2G453855 or AC209755.3_FG003 or GRMZM2G453855 or GRMZM2G074479 or GRMZM2G453855 or GRMZM2G007260 or GRMZM2G453855 or GRMZM2G022206 or GRMZM2G453855 or GRMZM2G024910 or GRMZM2G453855 or GRMZM2G161545 or GRMZM2G453855 or GRMZM2G019971 or GRMZM2G453855 or GRMZM2G143210 or GRMZM2G453855 or GRMZM2G468717 or GRMZM2G453855 or GRMZM2G041561 or GRMZM2G453855 or GRMZM2G111818 or GRMZM2G453855 or GRMZM2G057441 or GRMZM2G453855 or GRMZM2G055643 or GRMZM2G453855 or GRMZM2G028183 or GRMZM2G453855 or GRMZM2G341271 or GRMZM2G453855 or GRMZM2G053764 or GRMZM2G453855 or GRMZM2G034622 or GRMZM2G453855 or GRMZM2G075104 or GRMZM2G453855 or GRMZM2G030805 or GRMZM2G134176 or GRMZM2G115828 or GRMZM2G134176 or GRMZM2G015287 or GRMZM2G134176 or GRMZM2G007122 or GRMZM2G134176 or GRMZM2G086088 or GRMZM2G134176 or AC209755.3_FG003 or GRMZM2G134176 or GRMZM2G074479 or GRMZM2G134176 or GRMZM2G007260 or GRMZM2G134176